Organism: Chlamydia trachomatis L2b/UCH-1/proctitis
Category: Metabolite Pathway / Metabolic
Propagated by homology from SMP0000944

## Summary
The sulfur metabolism pathway starts in three possible ways. The first is the uptake of sulfate through an active transport reaction via a sulfate transport system containing an ATP-binding protein which hydrolyses ATP. Sulfate is converted by the sulfate adenylyltransferase enzymatic complex to adenosine phosphosulfate through the addition of adenine from a molecule of ATP, along with one phosphate group. Adenosine phosphosulfate is further converted to phoaphoadenosine phosphosulfate through an ATP hydrolysis and dehydrogenation reaction by the adenylyl-sulfate kinase. Phoaphoadenosine phosphosulfate is finally dehydrogenated and converted to sulfite by phosphoadenosine phosphosulfate reductase. This reaction requires magnesium, and adenosine 3',5'-diphosphate is the bi-product. A thioredoxin is also oxidized. Sulfite can also be produced from the dehydrogenation of cyanide along with the conversion of thiosulfate to thiocyanate by the thiosulfate sulfurtransferase enzymatic complex. Sulfite next undergoes a series of reactions that lead to the production of pyruvic acid, which is a precursor for pathways such as gluconeogenesis. The first reaction in this series is the conversion of sulfite to hydrogen sulfide through hygrogenation and the deoxygenation of sulfite to form a water molecule. The reaction is catalyzed by the sulfite reductase [NADPH] flavoprotein alpha and beta components. Siroheme, 4Fe-4S, flavin mononucleotide, and FAD function as cofactors or prosthetic groups. Hydrogen sulfide next undergoes dehydrogenation in a reversible reaction to form L-Cysteine and acetic acid, via the cysteine synthase complex and the coenzyme pyridoxal 5'-phosphate. L-Cysteine is dehydrogenated and converted to 2-aminoacrylic acid (a bronsted acid) and hydrogen sulfide(which may be reused) by a larger enzymatic complex composed of cysteine synthase A/B, protein malY, cystathionine-β-lyase, and tryptophanase, along with the coenzyme pyridoxal 5'-phosphate. 2-aminoacrylic acid isomerizes to 2-iminopropanoate, which along with a water molecule and a hydrogen ion is lastly converted to pyruvic acid and ammonium in a spontaneous fashion. The second possible initial starting point for sulfur metabolism is the import of taurine(an alternate sulfur source) into the cytoplasm via the taurine ABC transporter complex. Taurine, oxoglutaric acid, and oxygen are converted to sulfite by the alpha-ketoglutarate-dependent taurine dioxygenase. Carbon dioxide, succinic acid, and aminoacetaldehyde are bi-products of this reaction. Sulfite next enters pyruvic acid synthesis as already described. The third variant of sulfur metabolism starts with the import of an alkyl sulfate, in this case 1-butanesulfonate, into the cytoplasm via an aliphatic sulfonate ABC transporter complex which hydrolyses ATP. 1-butanesulfonate is dehydrogenated and along with oxygen is converted to sulfite and betaine aldehyde by the FMNH2-dependent alkanesulfonate monooxygenase enzyme. Water and flavin mononucleotide(which is used in a subsequent reaction as a prosthetic group) are also produced. Sulfite is next converted to pyruvic acid by the process already described.

Pathway: Sulfur Metabolism (Methanesulfonate) (SMP0440570)